# Pyrimidine metabolism - Clostridium botulinum F 230613
KEGG pathway cbm00240
Organism: Clostridium botulinum F 230613 (Prokaryotes > Bacteria > Clostridia > Clostridium)
Projected from a reference pathway through KEGG orthologs, so not all of it need apply to this organism.
Class: Metabolism > Nucleotide metabolism

## De novo pyrimidine biosynthesis, glutamine (+ PRPP) => UMP (module M00051, complete in this genome)
(1) L-Glutamine => Carbamoyl phosphate. 2 ATP + L-Glutamine + HCO3- + H2O <=> 2 ADP + Orthophosphate + L-Glutamate + Carbamoyl phosphate (R00575, EC 6.3.5.5). Catalysed by carbamoyl-phosphate synthase large subunit: carB (CBF_1819); carbamoyl-phosphate synthase small subunit: carA (CBF_1820).
(2) Carbamoyl phosphate => N-Carbamoyl-L-aspartate. Carbamoyl phosphate + L-Aspartate <=> Orthophosphate + N-Carbamoyl-L-aspartate (R01397, EC 2.1.3.2). Catalysed by aspartate carbamoyltransferase catalytic subunit: pyrB (CBF_3373); aspartate carbamoyltransferase regulatory subunit: pyrI (CBF_3372).
(3) N-Carbamoyl-L-aspartate <=> (S)-Dihydroorotate. (S)-Dihydroorotate + H2O <=> N-Carbamoyl-L-aspartate (R01993, EC 3.5.2.3). Catalysed by dihydroorotase: pyrC (CBF_3371).
(4) (S)-Dihydroorotate <=> Orotate. (S)-Dihydroorotate + NAD+ <=> Orotate + H+ + NADH (R01869, EC 1.3.1.14). Catalysed by dihydroorotate dehydrogenase electron transfer subunit: pyrK (CBF_3369); dihydroorotate dehydrogenase (NAD+) catalytic subunit: pyrD (CBF_3368).
(5) Orotate + 5-Phospho-alpha-D-ribose 1-diphosphate <=> Orotidine 5'-phosphate. Orotidine 5'-phosphate + Diphosphate <=> Orotate + 5-Phospho-alpha-D-ribose 1-diphosphate (R01870, EC 2.4.2.10). Catalysed by orotate phosphoribosyltransferase: pyrE (CBF_3367).
(6) Orotidine 5'-phosphate => UMP. Orotidine 5'-phosphate <=> UMP + CO2 (R00965, EC 4.1.1.23). Catalysed by orotidine-5'-phosphate decarboxylase: pyrF (CBF_3370).

## Pyrimidine degradation, uracil => beta-alanine, thymine => 3-aminoisobutanoate (module M00046, partly present)
(1) Uracil <=> 5,6-Dihydrouracil. 5,6-Dihydrouracil + NAD+ <=> Uracil + NADH + H+ (R00977, EC 1.3.1.1). Catalysed by dihydropyrimidine dehydrogenase (NAD+) subunit PreA: CBF_2860.
(2) 5,6-Dihydrouracil <=> 3-Ureidopropionate. 5,6-Dihydrouracil + H2O <=> 3-Ureidopropionate (R02269, EC 3.5.2.2). Catalysed by dihydropyrimidinase: CBF_2933.
(3) 3-Ureidopropionate => beta-Alanine. 3-Ureidopropionate + H2O <=> beta-Alanine + CO2 + Ammonia (R00905, EC 3.5.1.6). Catalysed by beta-ureidopropionase / N-carbamoyl-L-amino-acid hydrolase: CBF_0679.
(4) New starting compound: Thymine <=> (R)-5,6-Dihydrothymine. (R)-5,6-Dihydrothymine + NAD+ <=> Thymine + NADH + H+ (R11026, EC 1.3.1.1). Catalysed by dihydropyrimidine dehydrogenase (NAD+) subunit PreA: CBF_2860.
(5) (R)-5,6-Dihydrothymine <=> (R)-3-Ureidoisobutyrate. (R)-5,6-Dihydrothymine + H2O <=> (R)-3-Ureidoisobutyrate (R03055, EC 3.5.2.2). Catalysed by dihydropyrimidinase: CBF_2933.
(6) (R)-3-Ureidoisobutyrate => (R)-3-Amino-2-methylpropanoate. (R)-3-Ureidoisobutyrate + H2O <=> (R)-3-Amino-2-methylpropanoate + CO2 + Ammonia (R04666, EC 3.5.1.6). Catalysed by beta-ureidopropionase / N-carbamoyl-L-amino-acid hydrolase: CBF_0679.

## Pyrimidine deoxyribonucleotide biosynthesis, UDP => dTTP (module M00938, partly present)
(1) UDP => dUDP. Reaction R02018. No gene is listed for this step.
(2) dUDP <=> dUTP. Reaction R02331. No gene is listed for this step.
(3) dUTP => dUMP. dUTP + H2O <=> dUMP + Diphosphate (R02100, EC 3.6.1.23). Catalysed by dUTP diphosphatase: CBF_1292.
(4) dUMP => dTMP. dUMP + 5,10-Methylenetetrahydrofolate <=> Dihydrofolate + dTMP (R02101, EC 2.1.1.45). Catalysed by thymidylate synthase: thyA (CBF_0824). Alternatively: 5,10-Methylenetetrahydrofolate + dUMP + NADPH + H+ <=> Tetrahydrofolate + dTMP + NADP+ (R06613, EC 2.1.1.148). Catalysed by thymidylate synthase (FAD): thyX (CBF_3672).
(5) dTMP => dTDP. ATP + dTMP <=> ADP + dTDP (R02094, EC 2.7.4.9). Catalysed by dTMP kinase: CBF_0085.
(6) dTDP <=> dTTP. Reaction R02093. No gene is listed for this step.

## Pyrimidine ribonucleotide biosynthesis, UMP => UDP/UTP,CDP/CTP (module M00052, partly present)
(1) UMP <=> UDP. ATP + UMP <=> ADP + UDP (R00158, EC 2.7.4.22). Catalysed by uridylate kinase: pyrH (CBF_2479).
(2) UDP <=> UTP. Reaction R00156. No gene is listed for this step.
(3) UTP => CTP. ATP + UTP + Ammonia <=> ADP + Orthophosphate + CTP (R00571, EC 6.3.4.2). Catalysed by CTP synthase: pyrG (CBF_0160). Alternatively: ATP + UTP + L-Glutamine + H2O <=> ADP + Orthophosphate + CTP + L-Glutamate (R00573, EC 6.3.4.2). Catalysed by CTP synthase: pyrG.
(4) CTP <=> CDP. Reaction R00570. No gene is listed for this step.

## Further reactions
* Uracil => UMP. UMP + Diphosphate <=> Uracil + 5-Phospho-alpha-D-ribose 1-diphosphate (R00966, EC 2.4.2.9). Catalysed by uracil phosphoribosyltransferase: upp (CBF_0173); pyrimidine operon attenuation protein / uracil phosphoribosyltransferase: pyrR-1 (CBF_1540), CBF_2862.
* UMP => Uridine. UMP + H2O <=> Uridine + Orthophosphate (R00963, EC 3.1.3.5). Catalysed by 5'/3'-nucleotidase: surE (CBF_0266).
* Uridine => UMP. ATP + Uridine <=> ADP + UMP (R00964, EC 2.7.1.48). Catalysed by uridine kinase: CBF_0229, udk (CBF_2609).
* Uracil <=> Pseudouridine 5'-phosphate. Uracil + D-Ribose 5-phosphate <=> Pseudouridine 5'-phosphate + H2O (R01055, EC 4.2.1.70). Catalysed by pseudouridylate synthase: CBF_1224.
* Uridine => UMP. UTP + Uridine <=> UDP + UMP (R00967). Catalysed by uridine kinase: CBF_0229, udk.
* Uridine => UMP. GTP + Uridine <=> GDP + UMP (R00968, EC 2.7.1.48). Catalysed by uridine kinase: CBF_0229, udk.
* Uridine => UMP. ITP + Uridine <=> IDP + UMP (R00970). Catalysed by uridine kinase: CBF_0229, udk.
* Uridine <=> Uracil. Uridine + Orthophosphate <=> Uracil + alpha-D-Ribose 1-phosphate (R01876, EC 2.4.2.2). Catalysed by pyrimidine-nucleoside phosphorylase: CBF_1847; purine/pyrimidine-nucleoside phosphorylase: CBF_3312.
* Uridine => UMP. dGTP + Uridine <=> dGDP + UMP (R01880). Catalysed by uridine kinase: CBF_0229, udk.
* Uridine => UMP. dTTP + Uridine <=> dTDP + UMP (R02097). Catalysed by uridine kinase: CBF_0229, udk.
* Uridine => UMP. dCTP + Uridine <=> dCDP + UMP (R02327). Catalysed by uridine kinase: CBF_0229, udk.
* Uridine => UMP. dUTP + Uridine <=> dUDP + UMP (R02332). Catalysed by uridine kinase: CBF_0229, udk.
* dUMP => dUDP. ATP + dUMP <=> ADP + dUDP (R02098, EC 2.7.4.9). Catalysed by dTMP kinase: CBF_0085.
* dUMP => Deoxyuridine. dUMP + H2O <=> Deoxyuridine + Orthophosphate (R02102, EC 3.1.3.5). Catalysed by 5'/3'-nucleotidase: surE.
* Deoxyuridine => dUMP. ATP + Deoxyuridine <=> ADP + dUMP (R02099, EC 2.7.1.21). Catalysed by thymidine kinase: tdk (CBF_0164).
* Deoxyuridine <=> Uracil. Deoxyuridine + Orthophosphate <=> Uracil + 2-Deoxy-D-ribose 1-phosphate (R02484, EC 2.4.2.2). Catalysed by pyrimidine-nucleoside phosphorylase: CBF_1847.
* dTMP => Thymidine. dTMP + H2O <=> Thymidine + Orthophosphate (R01569, EC 3.1.3.5). Catalysed by 5'/3'-nucleotidase: surE.
* Thymidine => dTMP. ATP + Thymidine <=> ADP + dTMP (R01567, EC 2.7.1.21). Catalysed by thymidine kinase: tdk.
* Thymidine <=> Thymine + 2-Deoxy-D-ribose 1-phosphate. Thymidine + Orthophosphate <=> Thymine + 2-Deoxy-D-ribose 1-phosphate (R01570, EC 2.4.2.2). Catalysed by pyrimidine-nucleoside phosphorylase: CBF_1847; purine/pyrimidine-nucleoside phosphorylase: CBF_3312.
* dTTP => dTMP. dTTP + H2O <=> dTMP + Diphosphate (R11323, EC 3.6.1.-). Catalysed by nucleoside triphosphate pyrophosphatase: maf (CBF_3049).
* UTP => UMP. UTP + H2O <=> UMP + Diphosphate (R00662, EC 3.6.1.-). Catalysed by nucleoside triphosphate pyrophosphatase: maf.
* UTP => dUTP. UTP + Formate <=> dUTP + CO2 + H2O (R11635, EC 1.1.98.6). Catalysed by ribonucleoside-triphosphate reductase (formate): CBF_0122.
* CTP => CMP. CTP + H2O <=> CMP + Diphosphate (R00515, EC 3.6.1.-). Catalysed by nucleoside triphosphate pyrophosphatase: maf.
* Cytosine => Uracil. Cytosine + H2O <=> Uracil + Ammonia (R00974, EC 3.5.4.1). Catalysed by cytosine/creatinine deaminase: codA (CBF_2109).
* Cytosine <=> Cytidine. Cytidine + Orthophosphate <=> Cytosine + alpha-D-Ribose 1-phosphate (R02296, EC 2.4.2.2). Catalysed by pyrimidine-nucleoside phosphorylase: CBF_1847; purine/pyrimidine-nucleoside phosphorylase: CBF_3312.
* Cytidine => CMP. ATP + Cytidine <=> ADP + CMP (R00513, EC 2.7.1.48). Catalysed by uridine kinase: CBF_0229, udk.
* CMP => Cytidine. CMP + H2O <=> Cytidine + Orthophosphate (R00511, EC 3.1.3.5). Catalysed by 5'/3'-nucleotidase: surE.
* Cytidine => CMP. UTP + Cytidine <=> UDP + CMP (R00516). Catalysed by uridine kinase: CBF_0229, udk.
* CMP <=> CDP. ATP + CMP <=> ADP + CDP (R00512, EC 2.7.4.25). Catalysed by CMP/dCMP kinase: CBF_1782.
* dCMP => dUMP. dCMP + H2O <=> dUMP + Ammonia (R01663, EC 3.5.4.12). Catalysed by dCMP deaminase: CBF_0174.
* dCMP => Deoxycytidine. dCMP + H2O <=> Deoxycytidine + Orthophosphate (R01664, EC 3.1.3.5). Catalysed by 5'/3'-nucleotidase: surE.
* dCMP <=> dCDP. ATP + dCMP <=> ADP + dCDP (R01665, EC 2.7.4.25). Catalysed by CMP/dCMP kinase: CBF_1782.
* Deoxycytidine => Deoxyuridine. Deoxycytidine + H2O <=> Deoxyuridine + Ammonia (R02485, EC 3.5.4.5). Catalysed by cytidine deaminase: CBF_0294, cdd (CBF_2991).
* Cytidine => CMP. GTP + Cytidine <=> GDP + CMP (R00517, EC 2.7.1.48). Catalysed by uridine kinase: CBF_0229, udk.
* Cytidine => CMP. dATP + Cytidine <=> dADP + CMP (R01548). Catalysed by uridine kinase: CBF_0229, udk.
* Cytidine => Uridine. Cytidine + H2O <=> Uridine + Ammonia (R01878, EC 3.5.4.5). Catalysed by cytidine deaminase: CBF_0294, cdd.
* Cytidine => CMP. dGTP + Cytidine <=> dGDP + CMP (R02091). Catalysed by uridine kinase: CBF_0229, udk.
* Cytidine => CMP. dCTP + Cytidine <=> dCDP + CMP (R02371). Catalysed by uridine kinase: CBF_0229, udk.
* Cytidine => CMP. dUTP + Cytidine <=> dUDP + CMP (R02372). Catalysed by uridine kinase: CBF_0229, udk.
* CTP => dCTP. CTP + Formate <=> dCTP + CO2 + H2O (R11636, EC 1.1.98.6). Catalysed by ribonucleoside-triphosphate reductase (formate): CBF_0122.
* 5-Methylcytosine => Thymine. 5-Methylcytosine + H2O <=> Thymine + Ammonia (R01411, EC 3.5.4.1). Catalysed by cytosine/creatinine deaminase: codA.
* Pseudouridine => Pseudouridine 5'-phosphate. ATP + Pseudouridine <=> ADP + Pseudouridine 5'-phosphate (R03315, EC 2.7.1.83). Catalysed by pseudouridine kinase: CBF_1223.
* 3'-UMP => Uridine. 3'-UMP + H2O <=> Uridine + Orthophosphate (R01877, EC 3.1.3.6). Catalysed by 5'/3'-nucleotidase: surE.
* 3'-CMP => Cytidine. 3'-CMP + H2O <=> Cytidine + Orthophosphate (R02370, EC 3.1.3.6). Catalysed by 5'/3'-nucleotidase: surE.

## Modules complete in this genome
* De novo pyrimidine biosynthesis, glutamine (+ PRPP) => UMP (M00051)
